Folate biosynthesis in an organism or community that the file does not name
Subsystem of SRR9220006.asm1 (Gibbons-Lab/2021_microbiome_course_data), a genome-scale metabolic model of an organism or community that the file does not name. It holds 5 reactions and 3 genes.
The model file names no subsystems; reactions are grouped by the subsystem or pathway that their identifiers have in BiGG, VMH, KEGG or MetaCyc, so a group may be only a fragment of its pathway.

1. Dihydrofolate:NAD+ oxidoreductase (DHFOR), EC 1.5.1.3
   Folate + H+ + Nicotinamide adenine dinucleotide - reduced -> 7,8-Dihydrofolate + Nicotinamide adenine dinucleotide  (cytosol)
   Genes: k141_31_458
   KEGG R02235; MetaNetX MNXR97399

2. Dihydroneopterin aldolase (DHNPA_1)
   Dihydroneopterin -> 2 Amino 4 hydroxy 6 hydroxymethyl 7 8 dihydropteridine + Glycolaldehyde  (cytosol)
   Genes: k141_8_47
   MetaNetX MNXR138235

3. Dihydropteroate synthase (DHPS)
   2 Amino 4 hydroxy 6 hydroxymethyl 7 8 dihydropteridine + 4-Aminobenzoate -> Dihydropteroate + H2O  (cytosol)
   Genes: k141_8_48
   MetaNetX MNXR142732

4. 5,6,7,8-Tetrahydrofolate:NAD+ oxidoreductase (THFOR1), EC 1.5.1.3
   Folate + 2 H+ + 2 Nicotinamide adenine dinucleotide - reduced -> 2 Nicotinamide adenine dinucleotide + 5,6,7,8-Tetrahydrofolate  (cytosol)
   Genes: k141_31_458
   KEGG R00937; MetaNetX MNXR104809

5. 5,6,7,8-Tetrahydrofolate:NADP+ oxidoreductase (THFOR2), EC 1.5.1.3
   Folate + 2 H+ + 2 Nicotinamide adenine dinucleotide phosphate - reduced -> 2 Nicotinamide adenine dinucleotide phosphate + 5,6,7,8-Tetrahydrofolate  (cytosol)
   Genes: k141_31_458
   KEGG R00940; MetaNetX MNXR104810